Cardiolipin Biosynthesis CL(a-15:0/16:0/19:0/a-21:0) (SMP0234959)

Organism: Homo sapiens
Category: Metabolite Pathway / Metabolic

Summary
Cardiolipin (CL) is an important component of the inner mitochondrial membrane where it constitutes about 20% of the total lipid composition. It is essential for the optimal function of numerous enzymes that are involved in mitochondrial energy metabolism (Wikipedia). Cardiolipin biosynthesis occurs mainly in the mitochondria, but there also exists an alternative synthesis route for CDP-diacylglycerol that takes place in the endoplasmic reticulum. This second route may supplement this pathway. All membrane-localized enzymes are coloured dark green in the image. First, dihydroxyacetone phosphate (or glycerone phosphate) from glycolysis is used by the cytosolic enzyme glycerol-3-phosphate dehydrogenase [NAD(+)] to synthesize sn-glycerol 3-phosphate. Second, the mitochondrial outer membrane enzyme glycerol-3-phosphate acyltransferase esterifies an acyl-group to the sn-1 position of sn-glycerol 3-phosphate to form 1-acyl-sn-glycerol 3-phosphate (lysophosphatidic acid or LPA). Third, the enzyme 1-acyl-sn-glycerol-3-phosphate acyltransferase converts LPA into phosphatidic acid (PA or 1,2-diacyl-sn-glycerol 3-phosphate) by esterifying an acyl-group to the sn-2 position of the glycerol backbone. PA is then transferred to the inner mitochondrial membrane to continue cardiolipin synthesis. Fourth, magnesium-dependent phosphatidate cytidylyltransferase catalyzes the conversion of PA into CDP-diacylglycerol. Fifth, CDP-diacylglycerol--glycerol-3-phosphate 3-phosphatidyltransferase synthesizes phosphatidylglycerophosphate (PGP). Sixth, phosphatidylglycerophosphatase and protein-tyrosine phosphatase dephosphorylates PGP to form phosphatidylglycerol (PG). Last, cardiolipin synthase catalyzes the synthesis of cardiolipin by transferring a phosphatidyl group from a second CDP-diacylglycerol to PG. It requires a divalent metal cation cofactor.

Proteins
Glycerol-3-phosphate dehydrogenase [NAD(+)], cytoplasmic (GPD1, P21695); 1-Acyl-sn-glycerol-3-phosphate acyltransferase epsilon (AGPAT5, Q9NUQ2); Phosphatidate cytidylyltransferase 2 (CDS2, O95674); CDP-diacylglycerol--glycerol-3-phosphate 3-phosphatidyltransferase, mitochondrial (PGS1, Q32NB8); Phosphatidylglycerophosphatase and protein-tyrosine phosphatase 1 (PTPMT1, Q8WUK0); Cardiolipin synthase (CRLS1, Q9UJA2); Glycerol-3-phosphate acyltransferase

Genes in the diagram
GPAM

Metabolites
Anteisopentadecanoyl-CoA; Coenzyme A; Cytidine monophosphate; Cytidine triphosphate; Dihydroxyacetone phosphate; Glycerol 3-phosphate; Hydrogen Ion; NAD; NADH; PG(16:0/16:0); Phosphate; Pyrophosphate; Water

Reactions among these elements
1. Dihydroxyacetone phosphate + NADH => Glycerol 3-phosphate + NAD; enzyme: Glycerol-3-phosphate dehydrogenase [NAD(+)], cytoplasmic (GPD1)

References
PMID 16678169, PMID 21173190, PMID 22409430, PMID 16460752, PMID 24549054, PMID 7772607, PMID 14702039, PMID 17974005